folate transformations II in an organism or community that the file does not name
Subsystem of Andres (Talon-Jost/SynCom), a genome-scale metabolic model of an organism or community that the file does not name. It holds 16 reactions and 8 genes.

reaction | equation | compartment | EC | gene rule | PMID
5-Methyltetrahydrofolate:L-homocysteine S-methyltransferase | Homocysteine + 5-Methyltetrahydrofolate -> L-Methionine + Tetrahydrofolate | cytosol | 2.1.1.13 | gnl_DSMZ_unitig_0_quiver_consensus_4209355_4212930 | -
5,6,7,8-Tetrahydrofolate:NAD+ oxidoreductase | NAD + Tetrahydrofolate <-> H+ + NADH + Dihydrofolate | cytosol | 1.5.1.3, 1.5.1.4 | gnl_DSMZ_unitig_0_quiver_consensus_1209700_1208345 | -
5,6,7,8-Tetrahydrofolate:NADP+ oxidoreductase | NADP + Tetrahydrofolate <-> H+ + NADPH + Dihydrofolate | cytosol | 1.5.1.3, 1.5.1.4 | gnl_DSMZ_unitig_0_quiver_consensus_1209700_1208345 | -
Dihydrofolate:NAD+ oxidoreductase | NAD + Dihydrofolate <-> H+ + NADH + Folate | cytosol | 1.5.1.3, 1.5.1.4 | gnl_DSMZ_unitig_0_quiver_consensus_1209700_1208345 | -
Dihydrofolate:NADP+ oxidoreductase | H+ + NADPH + Folate -> NADP + Dihydrofolate | cytosol | 1.5.1.3, 1.5.1.4 | gnl_DSMZ_unitig_0_quiver_consensus_1209700_1208345 | -
5,6,7,8-tetrahydrofolate:NADP+ oxidoreductase | 2 H+ + 2 NADPH + Folate -> 2 NADP + Tetrahydrofolate | cytosol | 1.5.1.3, 1.5.1.4 | gnl_DSMZ_unitig_0_quiver_consensus_1209700_1208345 | -
Formate:tetrahydrofolate ligase (ADP-forming) | ATP + Formate + Tetrahydrofolate -> Phosphate + ADP + 10-Formyltetrahydrofolate | cytosol | 6.3.4.3 | - | -
5,10-Methenyltetrahydrofolate 5-hydrolase(decyclizing) | H2O + 5-10-Methenyltetrahydrofolate <-> H+ + 10-Formyltetrahydrofolate | cytosol | 3.5.4.9 | gnl_DSMZ_unitig_0_quiver_consensus_4615439_4616287 | -
5,10-Methylenetetrahydrofolate:glycine hydroxymethyltransferase | H2O + Glycine + 5-10-Methylenetetrahydrofolate <-> L-Serine + Tetrahydrofolate | cytosol | 2.1.2.1 | gnl_DSMZ_unitig_0_quiver_consensus_3557862_3559133 or gnl_DSMZ_unitig_0_quiver_consensus_6111511_6112755 or gnl_DSMZ_unitig_0_quiver_consensus_6486741_6485491 | -
5,10-methylenetetrahydromethanopterin:glycine hydroxymethyltransferase | L-Serine + H4MPT -> H2O + Glycine + 5,10-Methylenetetrahydromethanopterin | cytosol | 2.1.2.1 | gnl_DSMZ_unitig_0_quiver_consensus_3557862_3559133 or gnl_DSMZ_unitig_0_quiver_consensus_6111511_6112755 or gnl_DSMZ_unitig_0_quiver_consensus_6486741_6485491 | - Closed in the default model.
TMDSf | 5-10-Methylenetetrahydrofolate + dUMP + FMNH2 <-> H+ + FMN + Tetrahydrofolate + dTMP | cytosol | 2.1.1.45 | gnl_DSMZ_unitig_0_quiver_consensus_6664843_6663875 | -
5,6,7,8-Tetrahydrofolate:NAD+ oxidoreductase | 2 H+ + 2 NADH + Folate -> 2 NAD + Tetrahydrofolate | cytosol | 1.5.1.3, 1.5.1.4 | gnl_DSMZ_unitig_0_quiver_consensus_1209700_1208345 | -
5,10-methylenetetrahydrofolate:NADP+ oxidoreductase | NADP + 5-10-Methylenetetrahydrofolate <-> NADPH + 5-10-Methenyltetrahydrofolate | cytosol | 1.5.1.5 | gnl_DSMZ_unitig_0_quiver_consensus_4615439_4616287 | -
5,10-Methylenetetrahydrofolate:dUMP C-methyltransferase | 5-10-Methylenetetrahydrofolate + dUMP -> Dihydrofolate + dTMP | cytosol | 2.1.1.45 | gnl_DSMZ_unitig_0_quiver_consensus_6664843_6663875 | -
5-Formyltetrahydrofolate cyclo-ligase (ADP-forming) | ATP + 5-Formyltetrahydrofolate -> Phosphate + ADP + 5-10-Methenyltetrahydrofolate | cytosol | 6.3.3.2 | - | -
5-methyltetrahydropteroyltri-L-glutamate:L-selenohomocysteine Se-methyltransferase | 5-Methyltetrahydropteroyltri-L-glutamate + Selenohomocysteine <-> Tetrahydropteroyltri-L-glutamate + Selenomethionine | cytosol | 2.1.1.14 | gnl_DSMZ_unitig_0_quiver_consensus_2408137_2410416 or gnl_DSMZ_unitig_0_quiver_consensus_4209355_4212930 | -

Genes: gnl_DSMZ_unitig_0_quiver_consensus_1209700_1208345, gnl_DSMZ_unitig_0_quiver_consensus_3557862_3559133, gnl_DSMZ_unitig_0_quiver_consensus_6111511_6112755, gnl_DSMZ_unitig_0_quiver_consensus_6486741_6485491, gnl_DSMZ_unitig_0_quiver_consensus_4209355_4212930, gnl_DSMZ_unitig_0_quiver_consensus_4615439_4616287, gnl_DSMZ_unitig_0_quiver_consensus_6664843_6663875, gnl_DSMZ_unitig_0_quiver_consensus_2408137_2410416